AGORA2 Escherichia coli B185: Beta-alanine metabolism
Organism: Escherichia coli B185
8 reactions and 17 genes.

1. Aminobutyraldehyde Dehydrogenase (ABUTD), EC 1.2.1.-, 1.2.1.19, 1.2.1.3
   4-Aminobutanal + H2O + NAD+ => 4-Aminobutanoate + 2 H+ + NADH  (cytosol)
   Genes: (WP_001308132.1 or WP_000153502.1 or WP_000115907.1 or WP_001075665.1) or ECDG_RS16245 or (ECDG_RS06230 or WP_000799958.1) or ECDG_RS16370

2. 4-Aminobutyraldehyde:nad[c]+ oxidoreductase (ABUTR), EC 1.2.1.3
   4-Aminobutanal + H2O + NADP+ <=> 4-Aminobutanoate + 2 H+ + NADPH  (cytosol)
   Genes: WP_001075665.1 or WP_001308132.1 or WP_000115907.1 or WP_000153502.1

3. Aspartate 1-Decarboxylase (ASP1DC), EC 4.1.1.11, 4.1.1.15
   L-aspartate + H+ => beta-alanine + CO2  (cytosol)
   Genes: 550676.3.4815.peg

4. beta-Alanyl-N(pai)-methyl-L-histidine hydrolase (BAMHH)
   Anserine + H2O <=> 3-Methylhistidine + beta-alanine  (cytosol)
   Genes: WP_000444582.1

5. N-(D-1-carboxyethyl)-beta-alanine:NAD+ oxidoreductase(beta-alanine-forming) (CEBALAOR)
   beta-Alanopine + H2O + NAD+ <=> beta-alanine + H+ + NADH + Pyruvate  (cytosol)
   Genes: ECDG_RS00915 or WP_000624375.1

6. N-Acetyl-beta-alanine amidohydrolase (NABALAAH)
   H2O + N-Acetyl-beta-alanine <=> Acetate + beta-alanine  (cytosol)
   Genes: WP_000271153.1 or ECDG_RS20270 or WP_001308073.1

7. beta-Alanyl-CoA cmmonia-lyase (BACOAAL)
   beta-Alanyl-CoA <=> H+ + Ammonium + acryloyl-CoA(4-)  (cytosol)
   Genes: ECDG_RS03160 or WP_001230099.1

8. Beta-Aminopropion Aldehyde:NAD+ Oxidoreductase (BAMPPALDOX)
   beta-Aminopropion aldehyde + H2O + NAD+ => beta-alanine + 2 H+ + NADH  (cytosol)
   Genes: (WP_001308132.1 or WP_000115907.1 or WP_000153502.1 or WP_001075665.1) or ECDG_RS16370